Carter_MODEL (jplfaria/play): Methane metabolism
Organism: an organism or community that the file does not name
12 reactions.
The model file names no subsystems; reactions are grouped by the subsystem or pathway that their identifiers have in BiGG, VMH, KEGG or MetaCyc, so a group may be only a fragment of its pathway.

1. rxn03644 (R05339)
   D-arabino-6-Phospho-hex-3-ulose ⇌ D-fructose-6-phosphate  (c)

2. D-Fructose-1,6-bisphosphate 1-phosphohydrolase (R00762)
   D-fructose-1,6-bisphosphate + H2O ⇌ D-fructose-6-phosphate + Phosphate  (c)

3. ATP:D-fructose-6-phosphate 1-phosphotransferase (R00756)
   ATP + D-fructose-6-phosphate ⇌ ADP + D-fructose-1,6-bisphosphate  (c)

4. D-Fructose-1,6-bisphosphate D-glyceraldehyde-3-phosphate-lyase (R01068)
   D-fructose-1,6-bisphosphate ⇌ Glycerone-phosphate + Glyceraldehyde3-phosphate  (c)

5. trimethylamine:electron-transferring flavoprotein (R02511)
   (CH3)3N + H2O + Electron-transferring flavoprotein ⇌ (CH3)2NH + Formaldehyde + Reduced electron-transferring flavoprotein  (c)

6. GTP:2-phospho-L-lactate guanylyltransferase (R09397)
   (2S)-2-(phosphonatooxy)propanoate + GTP ⇌ lactyl-(2)-diphospho-(5')-guanosine + PPi  (c)

7. (2S)-lactyl-2-diphospho-5'-guanosine:7,8-didemethyl-8-hydroxy-5-deazariboflavin 2-phospho-L-lactate transferase (R09398)
   7,8-didemethyl-8-hydroxy-5-deazariboflavin + lactyl-(2)-diphospho-(5')-guanosine ⇌ 10-[(2S,3S,4R)-5-{[(1S)-1-carboxylatoethyl phosphonato]oxy}-2,3,4-trihydroxypentyl]-8-hydroxy- 2,4-dioxo-2H,3H,4H,10H-pyrimido[4,5-b]quinolin-3-ide + GMP  (c)

8. L-glutamate:coenzyme F420-0 ligase (GDP-forming) (R09399)
   10-[(2S,3S,4R)-5-{[(1S)-1-carboxylatoethyl phosphonato]oxy}-2,3,4-trihydroxypentyl]-8-hydroxy- 2,4-dioxo-2H,3H,4H,10H-pyrimido[4,5-b]quinolin-3-ide + GTP + L-Glutamate ⇌ Coenzyme F420-1 + GDP + Phosphate  (c)

9. L-glutamate:coenzyme F420-1 ligase (GDP-forming) (R09400)
   Coenzyme F420-1 + GTP + L-Glutamate ⇌ Coenzyme F420 + GDP + Phosphate  (c)

10. 4-hydroxyphenylpyruvate:5-amino-6-(D-ribitylamino)uracil 4-hydroxybenzyltransferase (R09396)
   p-hydroxyphenylpyruvate + 4--1-D-Ribitylamino-5-aminouracil + 2 S-Adenosyl-L-methionine + H2O ⇌ 7,8-didemethyl-8-hydroxy-5-deazariboflavin + 2 L-Methionine + 2 5'-Deoxyadenosine + Oxalate + NH3  (c)

11. S-(hydroxymethyl)glutathione dehydrogenase (R06983)
   S-(Hydroxymethyl)glutathione + NAD ⇌ S-Formylglutathione + NADH + H+  (c)

12. (R)-2-phospho-3-sulfolactate phosphohydrolase (R05789)
   (2R)-Phosphosulfolactate + H2O ⇌ (2R)-3-Sulfolactate + Phosphate  (c)